One subsystem of 1950585.0 (lanl/friendlyNets), a genome-scale metabolic model of Bacteroidales bacterium UBA4676: 8 reactions and 8 genes.
The model file names no subsystems; reactions are grouped by the subsystem or pathway that their identifiers have in BiGG, VMH, KEGG or MetaCyc, so a group may be only a fragment of its pathway.

1. D-Fructose 1-phosphate D-glyceraldehyde-3-phosphate-lyase, EC 4.1.2.13
   D-fructose-1-phosphate <=> D-Glyceraldehyde + Glycerone-phosphate  (cytosol)
   Genes: MDA3823259.1

2. D-Glucitol:NAD+ 2-oxidoreductase, EC 1.1.1.124, 1.1.1.138, 1.1.1.14
   Sorbitol + NAD <=> NADH + H+ + D-Fructose  (cytosol)
   Genes: MDA3823643.1

3. L-fucose aldose-ketose-isomerase, EC 5.3.1.25, 5.3.1.3
   L-Fucose <=> L-Fuculose  (cytosol)
   Genes: MDA3822173.1

4. L-Rhamnose ketol-isomerase, EC 5.3.1.14
   L-Rhamnose <=> L-Rhamnulose  (cytosol)
   Genes: MDA3823335.1

5. ATP:L-rhamnulose 1-phosphotransferase, EC 2.7.1.5
   L-Rhamnulose + ATP => L-Rhamnulose 1-phosphate + ADP + H+  (cytosol)
   Genes: MDA3823404.1

6. L-Rhamnose ketol-isomerase, EC 5.3.1.14
   beta-L-Rhamnose <=> L-Rhamnulose  (cytosol)
   Genes: MDA3823335.1

7. L-Rhamnose ketol-isomerase, EC 5.3.1.14
   alpha-L-Rhamnose <=> L-Rhamnulose  (cytosol)
   Genes: MDA3823335.1

8. D-Mannose 6-phosphate 1,6-phosphomutase, EC 5.4.2.8
   D-mannose-6-phosphate <=> D-Mannose1-phosphate  (cytosol)
   Genes: MDA3823099.1 or MDA3822558.1 or MDA3822175.1

Subsystem: Fructose and mannose metabolism